Generic genome-scale metabolic model of Homo sapiens (vttresearch/Comp2GPR): Citrate cycle (TCA cycle)
Organism: Homo sapiens
5 reactions and 6 genes.
The model file names no subsystems; reactions are grouped by the subsystem or pathway that their identifiers have in BiGG, VMH, KEGG or MetaCyc, so a group may be only a fragment of its pathway.

1. citrate hydro-lyase (cis-aconitate-forming) (MAR04458), EC 4.2.1.3
   cis-aconitate + H2O <=> citrate  (mitochondria)
   Genes: ACO2
   Evidence: PMID 15263083, 16511074

2. isocitrate hydro-lyase (cis-aconitate-forming) (MAR04589), EC 4.2.1.3
   cis-aconitate + H2O <=> isocitrate  (mitochondria)
   Genes: ACO2
   Evidence: PMID 15263083, 16511074

3. oxoglutarate dehydrogenase (succinyl-transferring) (AKG) (MAR04209), EC 1.2.4.2
   AKG + H+ + thiamin-PP => 3-carboxy-1-hydroxypropyl-ThPP + CO2  (mitochondria)
   Genes: (DLD and DLST and ENSG00000278461 and OGDH) or (DHTKD1 and DLST and DLD)
   Evidence: PMID 10676873, 3207422, 32160276

4. oxoglutarate dehydrogenase (succinyl-transferring) (MAR06413), EC 1.2.4.2
   3-carboxy-1-hydroxypropyl-ThPP + lipoamide => S-succinyldihydrolipoamide + thiamin-PP  (mitochondria)
   Genes: (DLD and DLST and ENSG00000278461 and OGDH) or (DHTKD1 and DLST and DLD)
   Evidence: PMID 10676873, 32160276

5. succinyl-CoA:enzyme N6-(dihydrolipoyl)lysine S-succinyltransferase (MAR06414), EC 2.3.1.61
   CoA + S-succinyldihydrolipoamide <=> dihydrolipoamide + succinyl-CoA  (mitochondria)
   Genes: DLD and DLST and ENSG00000278461 and OGDH
   Evidence: PMID 8076640, 9620315, 32160276